Actinoplanes_sp_OR16_lcp (mifne/co-cultivation-metabolic-atlas): Inositol phosphate metabolism
Organism: Actinoplanes sp. OR16
3 reactions and 6 genes.
The model file names no subsystems; reactions are grouped by the subsystem or pathway that their identifiers have in BiGG, VMH, KEGG or MetaCyc, so a group may be only a fragment of its pathway.

1. Myo Inositol 1 phosphate synthase, EC 5.5.1.4
   D-Glucose 6-phosphate → 1D-myo-Inositol 1-phosphate  (cytosol)
   Genes: ACTI_21050 or ACTI_64810 or ACTI_69200
   MetaNetX MNXR101571

2. 1D-myo-inositol-3-phosphate lyase (isomerizing), EC 5.5.1.4
   D-Glucose 6-phosphate ⇌ 1D-myo-Inositol 3-phosphate  (cytosol)
   Genes: ACTI_21050 or ACTI_64810
   Rhea 10716, 10717; KEGG R07324; MetaNetX MNXR101575

3. 1D-myo-Inositol 3-phosphate phosphohydrolase, EC 3.1.3.25
   H2O + 1D-myo-Inositol 3-phosphate → Myo-Inositol + Phosphate  (cytosol)
   Genes: ACTI_08870 or ACTI_14990 or ACTI_56130
   Rhea 30739, 30740; KEGG R01187; MetaNetX MNXR101574

Genes: ACTI_21050, ACTI_64810, ACTI_69200, ACTI_08870, ACTI_14990, ACTI_56130